Styrene degradation - Salmonella enterica subsp. enterica serovar Agona SL483
KEGG pathway sea00643
Organism: Salmonella enterica subsp. enterica serovar Agona SL483 (Prokaryotes > Bacteria > Enterobacteria > Salmonella)
Projected from a reference pathway through KEGG orthologs, so not all of it need apply to this organism.
Class: Metabolism > Xenobiotics biodegradation and metabolism

Reactions
4-Maleylacetoacetate <=> 4-Fumarylacetoacetate (R03181, EC 5.2.1.2). Catalysed by maleylacetoacetate isomerase: maiA (SeAg_B2322).
Phenylacetaldehyde => Phenylacetic acid. Phenylacetaldehyde + NAD+ + H2O <=> Phenylacetic acid + NADH + H+ (R02536, EC 1.2.1.39). Catalysed by phenylacetaldehyde dehydrogenase: SeAg_B3300.
